# Cardiolipin Biosynthesis CL(i-14:0/a-13:0/i-13:0/i-14:0) (SMP0060964, PW061914)

Organism: Homo sapiens
Category: Disease

## Reactions and transport
1. NADH + Dihydroxyacetone phosphate + Hydrogen Ion => NAD + Glycerol 3-phosphate; catalyst: Glycerol-3-phosphate dehydrogenase [NAD(+)], cytoplasmic (GPD1)
2. Isotetradecanoyl-CoA + Glycerol 3-phosphate => Coenzyme A + LPA(i-14:0/0:0); catalyst: Glycerol-3-phosphate acyltransferase 1, mitochondrial (GPAM)
3. LPA(i-14:0/0:0) + Anteisotridecanoyl-CoA => Coenzyme A + PA(i-14:0/a-13:0); catalyst: 1-acyl-sn-glycerol-3-phosphate acyltransferase epsilon (AGPAT5)
4. Cytidine triphosphate + PA(i-14:0/a-13:0) => CDP-DG(i-14:0/a-13:0) + Pyrophosphate; catalyst: Phosphatidate cytidylyltransferase 2 (CDS2); EC 2.7.7.41
5. CDP-DG(i-14:0/a-13:0) + Glycerol 3-phosphate => Cytidine monophosphate + PGP(i-14:0/a-13:0); catalyst: CDP-diacylglycerol--glycerol-3-phosphate 3-phosphatidyltransferase, mitochondrial (PGS1); EC 2.7.8.5
6. Water + PGP(i-14:0/a-13:0) => PG(i-14:0/a-13:0) + Phosphate; catalyst: Phosphatidylglycerophosphatase and protein-tyrosine phosphatase 1 (PTPMT1)
7. CDP-DG(i-13:0/i-14:0) + PG(i-14:0/a-13:0) => Cytidine monophosphate + CL(i-14:0/a-13:0/i-13:0/i-14:0); catalyst: Cardiolipin synthase (CRLS1)

## Linked pathways
Glycolysis via Dihydroxyacetone phosphate

## Proteins
Phosphatidate cytidylyltransferase 2 (CDS2, O95674); Cardiolipin synthase (CRLS1, Q9UJA2); CDP-diacylglycerol--glycerol-3-phosphate 3-phosphatidyltransferase, mitochondrial (PGS1, Q32NB8); Glycerol-3-phosphate acyltransferase 1, mitochondrial (GPAM, Q9HCL2); Glycerol-3-phosphate dehydrogenase [NAD(+)], cytoplasmic (GPD1, P21695); Phosphatidylglycerophosphatase and protein-tyrosine phosphatase 1 (PTPMT1, Q8WUK0); 1-acyl-sn-glycerol-3-phosphate acyltransferase epsilon (AGPAT5, Q9NUQ2)

## Metabolites
Anteisotridecanoyl-CoA; CDP-DG(i-13:0/i-14:0); CDP-DG(i-14:0/a-13:0); CL(i-14:0/a-13:0/i-13:0/i-14:0); Coenzyme A; Cytidine monophosphate; Cytidine triphosphate; Dihydroxyacetone phosphate; Glycerol 3-phosphate; Hydrogen Ion; Isotetradecanoyl-CoA; LPA(i-14:0/0:0); NAD; NADH; PA(i-14:0/a-13:0); PG(i-14:0/a-13:0); PGP(i-14:0/a-13:0); Phosphate; Pyrophosphate; Water

## Summary
Cardiolipin (CL) is an important component of the inner mitochondrial membrane where it constitutes about 20% of the total lipid composition. It is essential for the optimal function of numerous enzymes that are involved in mitochondrial energy metabolism. (Wikipedia) Cardiolipin biosynthesis occurs mainly in the mitochondria, but there also exists an alternative synthesis route for CDP-diacylglycerol that takes place in the endoplasmic reticulum. This second route may supplement this pathway. All membrane-localized enzymes are coloured dark green in the image. First, dihydroxyacetone phosphate (or glycerone phosphate) from glycolysis is used by the cytosolic enzyme glycerol-3-phosphate dehydrogenase [NAD(+)] to synthesize sn-glycerol 3-phosphate. Second, the mitochondrial outer membrane enzyme glycerol-3-phosphate acyltransferase esterifies an acyl-group to the sn-1 position of sn-glycerol 3-phosphate to form 1-acyl-sn-glycerol 3-phosphate (lysophosphatidic acid or LPA). Third, the enzyme 1-acyl-sn-glycerol-3-phosphate acyltransferase converts LPA into phosphatidic acid (PA or 1,2-diacyl-sn-glycerol 3-phosphate) by esterifying an acyl-group to the sn-2 position of the glycerol backbone. PA is then transferred to the inner mitochondrial membrane to continue cardiolipin synthesis. Fourth, magnesium-dependent phosphatidate cytidylyltransferase catalyzes the conversion of PA into CDP-diacylglycerol. Fifth, CDP-diacylglycerol--glycerol-3-phosphate 3-phosphatidyltransferase synthesizes phosphatidylglycerophosphate (PGP). Sixth, phosphatidylglycerophosphatase and protein-tyrosine phosphatase dephosphorylates PGP to form phosphatidylglycerol (PG). Last, cardiolipin synthase catalyzes the synthesis of cardiolipin by transferring a phosphatidyl group from a second CDP-diacylglycerol to PG. It requires a divalent metal cation cofactor. Newly synthesized cardiolipins undergo remodeling, a process carried out by the enzyme tafazzin. A mutated tafazzin gene disrupts this post-synthetic remodeling and causes Barth syndrome (BTHS), an X-linked human disease (PMID: 16973164). BTHS patients seem to lack acyl specificity and consequently, many potential cardiolipin species can exist (PMID: 16226238).

## References
PMID 16678169, PMID 21173190, PMID 22409430, PMID 18238778, PMID 16460752, PMID 24549054, PMID 7772607, PMID 14702039, PMID 17974005